A KEGG organism pathway
Organism: Microbacterium sp. PAMC22086 (Prokaryotes > Bacteria > Actinomycetota > Microbacterium)
Derived from the reference map by orthology, which does not show that the pathway is active here.
Only part of this genome's gene assignments is listed here.

Reactions
Phosphoenolpyruvate => Pyruvate. ATP + Pyruvate <=> ADP + Phosphoenolpyruvate (R00200, EC 2.7.1.40). Catalysed by pyruvate kinase: pyk (KY497_12065).
Enzyme N6-(dihydrolipoyl)lysine <=> Enzyme N6-(lipoyl)lysine. Enzyme N6-(dihydrolipoyl)lysine + NAD+ <=> Enzyme N6-(lipoyl)lysine + NADH + H+ (R07618, EC 1.8.1.4). Catalysed by dihydrolipoyl dehydrogenase: lpdA (KY497_12630), lpdA (KY497_14005).
D-Glucose 1-phosphate <=> alpha-D-Glucose 6-phosphate (R00959, EC 5.4.2.2). Catalysed by phosphoglucomutase: pgm (KY497_05650).

The pathway described above: Glycolysis / Gluconeogenesis - Microbacterium sp. PAMC22086
KEGG pathway mipp00010
Class: Metabolism > Carbohydrate metabolism
